One subsystem of Path2Models BMID000000141504, a genome-scale metabolic model of Francisella tularensis subsp. holarctica (strain OSU18): 1 reaction and 1 gene.
The model assigns no subsystems; reactions are grouped by the KEGG pathway of their KEGG reaction, so a group may be only a fragment of its pathway. Arrows are two-way because the pipeline did not curate directions.

1. Acetoacetate carboxy-lyase (acetone-forming), EC 4.1.1.4
   H(+) + acetoacetate ⇌ CO(2) + acetone  (intracellular)
   Genes: FTH_1252
   KEGG R01366

Subsystem: Synthesis and degradation of ketone bodies